MGYG000311580.gff (ParkinsonLab/ChickenGIT_modeling): L-glutamate degradation II
Organism: an organism or community that the file does not name
7 reactions and 2 genes.

- 2-Oxoglutarate + L-Aspartate <-> L-Glutamate + Oxaloacetate in the cytosol. L-Aspartate:2-oxoglutarate aminotransferase (EC 2.6.1.1), encoded by MGYG000311580_12_3921_2740 or MGYG000311580_16_15834_14677.
- 2-Oxoglutarate + L-Phenylalanine <-> L-Glutamate + Phenylpyruvate in the cytosol. L-Phenylalanine:2-oxoglutarate aminotransferase (EC 2.6.1.1, 2.6.1.57, 2.6.1.27), encoded by MGYG000311580_12_3921_2740 or MGYG000311580_16_15834_14677.
- 2-Oxoglutarate + L-Tyrosine <-> L-Glutamate + p-hydroxyphenylpyruvate in the cytosol. L-Tyrosine:2-oxoglutarate aminotransferase (EC 2.6.1.1), encoded by MGYG000311580_12_3921_2740 or MGYG000311580_16_15834_14677.
- 2-Oxoglutarate + L-Cysteine <-> L-Glutamate + Mercaptopyruvate in the cytosol. L-Cysteine:2-oxoglutarate aminotransferase (EC 2.6.1.1), encoded by MGYG000311580_12_3921_2740 or MGYG000311580_16_15834_14677.
- 2-Oxoglutarate + L-Cysteate <-> L-Glutamate + 3-Sulfopyruvate in the cytosol. L-Cysteate:2-oxoglutarate aminotransferase (EC 2.6.1.1), encoded by MGYG000311580_12_3921_2740 or MGYG000311580_16_15834_14677.
- 2-Oxoglutarate + 3-Sulfinoalanine <-> L-Glutamate + 3-Sulfinopyruvate in the cytosol. 3-Sulfino-L-alanine:2-oxoglutarate aminotransferase (EC 2.6.1.1), encoded by MGYG000311580_12_3921_2740 or MGYG000311580_16_15834_14677.
- 2-Oxoglutarate + (2S,4R)-2-amino-4-hydroxypentanedioate <-> L-Glutamate + (2R)-2-hydroxy-4-oxopentanedioate in the cytosol. L-erythro-4-Hydroxyglutamate:2-oxoglutarate aminotransferase (EC 2.6.1.1), encoded by MGYG000311580_12_3921_2740 or MGYG000311580_16_15834_14677.